One subsystem of GCF_000154205.1_ASM15420v1_genomic (zimmmermann-kogadeeva-group/GEMsembler), a genome-scale metabolic model of an organism or community that the file does not name: 14 reactions and 8 genes.

- UDP-glucose <=> UDP-galactose in the cytosol. UDPglucose 4-epimerase (EC 5.1.3.2), encoded by NZ_DS362246.1_88607_87609. MetaNetX MNXR105057.
- UDP-glucose + D-Galactose 1-phosphate <=> Glucose-1-phosphate + UDP-galactose in the cytosol. UDPglucose:alpha-D-galactose-1-phosphate uridylyltransferase (EC 2.7.7.12), no gene assigned. MetaNetX MNXR105090.
- Glucose-1-phosphate <=> D-glucose-6-phosphate in the cytosol. alpha-D-Glucose 1-phosphate 1,6-phosphomutase (EC 5.4.2.2, 2.7.5.1), encoded by NZ_DS362249.1_53945_52332. KEGG R08639; MetaNetX MNXR102548.
- Glucose-1-phosphate <=> beta-D-Glucose 6-phosphate in the cytosol. alpha-D-glucose 1,6-phosphomutase (EC 5.4.2.2, 2.7.5.1), encoded by NZ_DS362249.1_53945_52332.
- UDP-N-acetylglucosamine <=> UDP-N-acetyl-D-galactosamine in the cytosol. UDP-N-acetyl-D-glucosamine 4-epimerase (EC 5.1.3.7), encoded by NZ_DS362246.1_88607_87609. KEGG R00418; MetaNetX MNXR105027.
- Ribose 1-phosphate <=> ribose-5-phosphate in the cytosol. D-Ribose 1,5-phosphomutase (EC 5.4.2.2, 2.7.5.1), encoded by NZ_DS362249.1_53945_52332. MetaNetX MNXR106810.
- D-Glucose <=> beta-D-Glucose in the cytosol. D-glucose 1-epimerase (EC 5.1.3.3), encoded by NZ_DS362239.1_178899_177832 or NZ_DS362241.1_12843_13913 or NZ_DS362241.1_16830_17876 or NZ_DS362246.1_137490_136408 or NZ_DS362247.1_73390_74445.
- dTDPglucose <=> dTDP-galactose in the cytosol. dTDPglucose 4-epimerase (EC 5.1.3.2), encoded by NZ_DS362246.1_88607_87609. KEGG R02984; MetaNetX MNXR107867.
- alpha-D-Hexose 1-phosphate <=> alpha-D-Hexose 6-phosphate in the cytosol. alpha-D-Hexose 1-phosphate 1,6-phosphomutase (EC 5.4.2.2, 2.7.5.1), encoded by NZ_DS362249.1_53945_52332. KEGG R03319; MetaNetX MNXR108091.
- beta D-Galactose <=> Galactose in the cytosol. aldose-1-epimerase (EC 5.1.3.3), encoded by NZ_DS362239.1_178899_177832 or NZ_DS362241.1_12843_13913 or NZ_DS362241.1_16830_17876 or NZ_DS362246.1_137490_136408 or NZ_DS362247.1_73390_74445. MetaNetX MNXR99987.
- ATP + Galactose => H+ + ADP + D-Galactose 1-phosphate in the cytosol. ATP:D-galactose 1-phosphotransferase (EC 2.7.1.6), encoded by NZ_DS362241.1_15343_16284. KEGG R01092; MetaNetX MNXR99985.
- Ribose 1-phosphate <=> alpha-D-Ribose 5-phosphate in the cytosol. D-Ribose 1,5-phosphomutase (EC 5.4.2.2, 2.7.5.1), encoded by NZ_DS362249.1_53945_52332.
- ATP + beta D-Galactose => H+ + ADP + D-Galactose 1-phosphate in the cytosol. ATP:D-galactose 1-phosphotransferase (EC 2.7.1.6), encoded by NZ_DS362241.1_15343_16284.
- ATP + alpha-D-Galactose => H+ + ADP + D-Galactose 1-phosphate in the cytosol. ATP:D-galactose 1-phosphotransferase (EC 2.7.1.6), encoded by NZ_DS362241.1_15343_16284.

Subsystem: D-galactose degradation I (Leloir pathway)